One subsystem of mbry_add_c0_from_modelseed (xinlia/BuildGEM), a genome-scale metabolic model of Methylocystis bryophila: 8 reactions and 6 genes.
The model file names no subsystems; reactions are grouped by the subsystem or pathway that their identifiers have in BiGG, VMH, KEGG or MetaCyc, so a group may be only a fragment of its pathway.

1. ATP:D-tagatose-6-phosphate 1-phosphotransferase, EC 2.7.1.11, 2.7.1.144, 2.7.1.56
   D-Tagatose 6-phosphate + ATP ⇌ D-Tagatose 1,6-biphosphate + ADP + H+  (cytosol)
   Genes: B1812_09340

2. CTP:D-Tagatose 6-phosphate 1-phosphotransferase, EC 2.7.1.11
   CTP + D-Tagatose 6-phosphate ⇌ H+ + CDP + D-Tagatose 1,6-biphosphate  (cytosol)
   Genes: B1812_09340

3. UTP:D-Tagatose 6-phosphate 1-phosphotransferase, EC 2.7.1.11
   UTP + D-Tagatose 6-phosphate ⇌ UDP + H+ + D-Tagatose 1,6-biphosphate  (cytosol)
   Genes: B1812_09340

4. ITP:D-Tagatose 6-phosphate 1-phosphotransferase, EC 2.7.1.11
   ITP + D-Tagatose 6-phosphate ⇌ H+ + IDP + D-Tagatose 1,6-biphosphate  (cytosol)
   Genes: B1812_09340

5. UDPglucose 4-epimerase, EC 5.1.3.2
   UDP-glucose ⇌ UDP-galactose  (cytosol)
   Genes: B1812_09585 or B1812_17370

6. UDPglucose:alpha-D-galactose-1-phosphate uridylyltransferase, EC 2.7.7.12
   UDP-glucose + D-Galactose 1-phosphate ⇌ UDP-galactose + Glucose-1-phosphate  (cytosol)
   Genes: B1812_16105

7. Galactan galactohydrolase, EC 3.2.1.145, 3.2.1.23, 3.2.1.M17
   H2O → Galactose  (cytosol)
   Genes: B1812_16095

8. ATP:D-galactose 1-phosphotransferase, EC 2.7.1.6
   ATP + Galactose → D-Galactose 1-phosphate + ADP + H+  (cytosol)
   Genes: B1812_16100

Genes: B1812_09340, B1812_09585, B1812_17370, B1812_16095, B1812_16100, B1812_16105

Subsystem: Galactose metabolism